One subsystem of Skeletal Muscle ['T3(81403)'] (ACabbia/tissueModels-distance), a genome-scale metabolic model of an organism or community that the file does not name: 21 reactions and 12 genes.
The model file names no subsystems; reactions are grouped by the subsystem or pathway that their identifiers have in BiGG, VMH, KEGG or MetaCyc, so a group may be only a fragment of its pathway.

1. aldo-keto reductase family 1, member D1 (delta 4-3-ketosteroid-5-beta-reductase), EC 1.3.99.6
   H+ + NADPH(4-) + 7alpha,12alpha-dihydroxycholest-4-en-3-one → NADP(3-) + 7alpha,12alpha-dihydroxy-5beta-cholestan-3-one  (cytoplasm)
   Genes: HGNC:388

2. aldo-keto reductase family 1, member C4 (chlordecone reductase; 3-alpha hydroxysteroid dehydrogenase, type I; dihydrodiol dehydrogenase 4), EC 1.1.1.50
   H+ + NADH(2-) + 7alpha,12alpha-dihydroxy-5beta-cholestan-3-one → NAD(1-) + 5beta-cholestane-3alpha,7alpha,12alpha-triol  (cytoplasm)
   Genes: HGNC:387

3. alpha-methylacyl-CoA racemase (reductase)
   3alpha,7alpha-dihydroxy-5beta-cholestan-26-oyl-CoA + 0.5 dioxygen → 3alpha,7alpha-dihydroxy-5beta-cholest-24-enoyl-CoA + H2O  (peroxisome)
   Genes: HGNC:451

4. hydroxysteroid (17-beta) dehydrogenase 4
   3alpha,7alpha-dihydroxy-5beta-cholest-24-enoyl-CoA + H2O + NADP(3-) → 3alpha,7alpha-dihydroxy-24-oxo-5beta-cholestan-26-oyl-CoA + H+ + NADPH(4-)  (peroxisome)
   Genes: HGNC:5213

5. peroxisomal thiolase 2
   coenzyme A(4-) + 3alpha,7alpha-dihydroxy-24-oxo-5beta-cholestan-26-oyl-CoA → chenodeoxycholoyl-CoA + propionyl-CoA(4-)  (peroxisome)
   Genes: HGNC:10606

6. hydroxysteroid (17-beta) dehydrogenase 4
   3alpha,7alpha,12alpha-trihydroxy-5beta-cholest-24-en-26-oyl-CoA + H+ + NADPH(4-) + dioxygen → 3alpha,7alpha,12alpha-trihydroxy-24-oxo-5beta-cholestan-26-oyl-CoA(4-) + H2O + NADP(3-)  (peroxisome)
   Genes: HGNC:5213

7. peroxisomal thiolase 2, EC 2.3.1.176
   3alpha,7alpha,12alpha-trihydroxy-24-oxo-5beta-cholestan-26-oyl-CoA(4-) + coenzyme A(4-) → choloyl-CoA(4-) + propionyl-CoA(4-)  (peroxisome)
   Genes: HGNC:10606

8. bile acid Coenzyme A: amino acid N-acyltransferase, EC 2.3.1.65
   choloyl-CoA(4-) + glycine → coenzyme A(4-) + glycocholate  (peroxisome)
   Genes: HGNC:932

9. Very-long-chain-fatty-acid-CoA ligase, EC 6.2.1.7
   ATP(4-) + coenzyme A(4-) + 3alpha,7alpha,12alpha-trihydroxy-5beta-cholestan-26-oic acid → AMP(2-) + (25R)-3alpha,7alpha,12alpha-trihydroxy-5beta-cholestan-26-oyl-CoA(4-) + diphosphate(3-)  (peroxisome)
   Genes: HGNC:10996

10. bile acid Coenzyme A: amino acid N-acyltransferase, EC 2.3.1.65
   choloyl-CoA(4-) + taurine → coenzyme A(4-) + taurocholate  (peroxisome)
   Genes: HGNC:932

11. oxysterol 7alpha-hydroxylase, EC 1.14.13.17
   H+ + NADPH(4-) + dioxygen + 26-hydroxycholesterol → H2O + NADP(3-) + 7alpha,26-dihydroxycholesterol  (endoplasmic reticulum)
   Genes: HGNC:2596 and HGNC:9208

12. sterol 12-alpha-hydroxylase (nadh)
   H+ + NADH(2-) + dioxygen + 7alpha-hydroxycholest-4-en-3-one → H2O + NAD(1-) + 7alpha,12alpha-dihydroxycholest-4-en-3-one  (endoplasmic reticulum)
   Genes: HGNC:2653

13. Very-long-chain-fatty-acid-CoA ligase, EC 6.2.1.7
   ATP(4-) + coenzyme A(4-) + 3alpha,7alpha-dihydroxy-5beta-cholestan-26-oic acid → AMP(2-) + 3alpha,7alpha-dihydroxy-5beta-cholestan-26-oyl-CoA + diphosphate(3-)  (endoplasmic reticulum)
   Genes: HGNC:10996 or HGNC:10999

14. Very-long-chain-fatty-acid-CoA ligase, EC 6.2.1.7
   ATP(4-) + coenzyme A(4-) + 3alpha,7alpha,12alpha-trihydroxy-5beta-cholestan-26-oic acid → AMP(2-) + (25R)-3alpha,7alpha,12alpha-trihydroxy-5beta-cholestan-26-oyl-CoA(4-) + diphosphate(3-)  (endoplasmic reticulum)
   Genes: HGNC:10996

15. 5-beta-cholestane-3-alpha,7-alpha,12-alpha-triol 27-hydroxylase, EC 1.14.13.15
   H+ + NADPH(4-) + dioxygen + 5beta-cholestane-3alpha,7alpha,12alpha-triol → H2O + NADP(3-) + 5beta-cholestane-3alpha,7alpha,12alpha,26-tetrol  (mitochondrion)
   Genes: HGNC:2605

16. 5-beta-cholestane-3-alpha,7-alpha,12-alpha-triol 27-hydroxylase
   NADP(3-) + 5beta-cholestane-3alpha,7alpha,12alpha,26-tetrol → H+ + NADPH(4-) + 3alpha,7alpha,12alpha-trihydroxy-5beta-cholestan-26-al  (mitochondrion)
   Genes: HGNC:2605

17. 5-beta-cholestane-3-alpha,7-alpha,12-alpha-triol 27-hydroxylase, EC 1.14.13.15
   NADPH(4-) + dioxygen + 3alpha,7alpha,12alpha-trihydroxy-5beta-cholestan-26-al → H2O + NADP(3-) + 3alpha,7alpha,12alpha-trihydroxy-5beta-cholestan-26-oic acid  (mitochondrion)
   Genes: HGNC:2605

18. 5-beta-cytochrome P450, family 27, subfamily A, polypeptide 1, EC 1.14.13.15
   H+ + NADPH(4-) + dioxygen + 5beta-cholestane-3alpha,7alpha-diol → H2O + NADP(3-) + 5beta-cholestane-3alpha,7alpha,26-triol  (mitochondrion)
   Genes: HGNC:2605

19. 5-beta-cytochrome P450, family 27, subfamily A, polypeptide 1
   H+ + NADPH(4-) + dioxygen + 5beta-cholestane-3alpha,7alpha,26-triol → 2 H2O + NADP(3-) + 3alpha,7alpha-dihydroxy-5beta-cholestan-26-al  (mitochondrion)
   Genes: HGNC:2605

20. Cytochrome P450 27, EC 1.14.13.15
   NADPH(4-) + dioxygen + 3alpha,7alpha-dihydroxy-5beta-cholestan-26-al → 3alpha,7alpha-dihydroxy-5beta-cholestan-26-oic acid + H2O + NADP(3-)  (mitochondrion)
   Genes: HGNC:2605

21. Cytochrome P450 27, EC 1.14.13.15
   cholesterol + H+ + NADPH(4-) + dioxygen → H2O + NADP(3-) + 26-hydroxycholesterol  (mitochondrion)
   Genes: HGNC:2605

Genes: HGNC:387, HGNC:388, HGNC:451, HGNC:932, HGNC:5213, HGNC:2605, HGNC:2596, HGNC:9208, HGNC:2653, HGNC:10606, HGNC:10996, HGNC:10999

Subsystem: Bile Acid Biosynthesis